Fatty acid oxidation in Salmonella enterica subsp enterica serovar Enteritidis str 648900 1 16
Subsystem of AGORA2 Salmonella enterica subsp enterica serovar Enteritidis str 648900 1 16, a genome-scale metabolic model of Salmonella enterica subsp enterica serovar Enteritidis str 648900 1 16, version 2.01. It holds 21 reactions and 21 genes.

- Acetyl-CoA + Butanoyl-CoA <=> 3-Oxohexanoyl-CoA + Coenzyme A in the cytosol. acetyl-CoA C-acyltransferase (butanoyl-CoA) (r) (EC 2.3.1.16), encoded by (WP_000438783.1 or SEEE0116_RS29305 or SEEE0116_RS34325 or WP_001248128.1) or (SEEE0116_RS29305 or SEEE0116_RS34325 or WP_000665980.1 or SEEE0116_RS45165).
- Acetyl-CoA + Hexanoyl-CoA (n-C6:0CoA) <=> 3-Oxooctanoyl-CoA + Coenzyme A in the cytosol. acetyl-CoA C-acyltransferase (hexanoyl-CoA) (r) (EC 2.3.1.16), encoded by SEEE0116_RS34325 or WP_001248128.1 or SEEE0116_RS29305 or WP_000438783.1.
- Acetyl-CoA + Octanoyl-CoA (n-C8:0CoA) <=> 3-Oxodecanoyl-CoA + Coenzyme A in the cytosol. acetyl-CoA C-acyltransferase (octanoyl-CoA) (r) (EC 2.3.1.16), encoded by SEEE0116_RS34325 or WP_001248128.1 or SEEE0116_RS29305 or WP_000438783.1.
- Acetyl-CoA + Decanoyl-CoA (n-C10:0CoA) <=> 3-Oxododecanoyl-CoA + Coenzyme A in the cytosol. acetyl-CoA C-acyltransferase (decanoyl-CoA) (r) (EC 2.3.1.16), encoded by WP_000438783.1 or SEEE0116_RS29305 or WP_001248128.1 or SEEE0116_RS34325.
- Acetyl-CoA + Dodecanoyl-CoA (n-C12:0CoA) <=> 3-Oxotetradecanoyl-CoA + Coenzyme A in the cytosol. acetyl-CoA C-acyltransferase (dodecanoyl-CoA) (r) (EC 2.3.1.16), encoded by WP_000438783.1 or SEEE0116_RS34325 or WP_001248128.1 or SEEE0116_RS29305.
- Acetyl-CoA + Tetradecanoyl-CoA (n-C14:0CoA) <=> 3-oxopalmitoyl-CoA(4-) + Coenzyme A in the cytosol. acetyl-CoA C-acyltransferase (tetradecanoyl-CoA) (r) (EC 2.3.1.16), encoded by WP_000438783.1 or SEEE0116_RS34325 or WP_001248128.1 or SEEE0116_RS29305.
- Water + O-Acylcarnitine <=> R total + L-Carnitine + proton in the cytosol. O-Acylcarnitine acylhydrolase, encoded by SEEE0116_RS33800 or WP_000815468.1.
- L-Carnitine + crotonobetainyl-CoA <=> L-Carnitinyl-CoA + crotonobetaine in the cytosol. crotonobetainyl-CoA: carnitine CoA transferase (EC 2.8.3.21), encoded by SEEE0116_RS29540.
- gamma-butyrobetainyl-CoA + Nicotinamide adenine dinucleotide <=> crotonobetainyl-CoA + proton + Nicotinamide adenine dinucleotide - reduced in the cytosol. Butyrobetainyl-CoA conversion to crotonobetainyl-CoA, no gene assigned.
- cis,cis-11,14-eicosadienoyl-CoA + Water => Coenzyme A + Cis,Cis-11,14-Eicosadienoic Acid + proton in the cytosol. Acylcoa Hydrolase, Cis, Cis-11, 14-Eicosadienoyl Coenzyme A, encoded by SEEE0116_RS37895 or WP_000425484.1.
- (13Z,16Z)-Docosadi-13,16-enoyl-CoA + Water <=> Coenzyme A + 13,16-Docosadienoic acid + 2 proton in the cytosol. (13Z,16Z)-Docosadi-13,16-enoyl-CoA hydrolase, encoded by SEEE0116_RS37895 or WP_000425484.1.
- Water + Octanoyl-ACP (n-C8:0ACP) => acyl carrier protein + proton + octanoate (n-C8:0) in the cytosol. fatty-acyl-ACP hydrolase (EC 3.1.2.21), encoded by SEEE0116_RS37895 or WP_000425484.1.
- acyl carrier protein + Acetyl-CoA <=> Acetyl-ACP + Coenzyme A in the cytosol. Acetyl Coenzyme A Acp Transacylase (EC 2.3.1.38), encoded by SEEE0116_RS27720 and SEEE0116_RS27740.
- Decanoyl-ACP (n-C10:0ACP) + Water <=> acyl carrier protein + caprate + proton in the cytosol. fatty-acyl-ACP hydrolase, encoded by WP_000425484.1 or SEEE0116_RS37895.
- acyl carrier protein + Malonyl-CoA <=> Coenzyme A + Malonyl-[acyl-carrier protein] in the cytosol. Malonyl Coenzyme A-Acp Transacylase (EC 2.3.1.85), encoded by SEEE0116_RS27725 or WP_000191342.1.
- (S)-3-Hydroxyacyl-CoA + Nicotinamide adenine dinucleotide <=> 3-Oxoacyl-CoA + proton + Nicotinamide adenine dinucleotide - reduced in the cytosol. (3S)-3-Hydroxyacyl-CoA:NAD+ oxidoreductase, encoded by SEEE0116_RS29300 or SEEE0116_RS34330.
- clupanodonyl CoA + Water => clupanodonic acid + Coenzyme A + proton in the cytosol. Palmitoyl Coenzyme A Hydrolase (EC 3.1.2.2), encoded by WP_000425484.1 or SEEE0116_RS37895.
- 11Z,14Z,17Z-Eicosatrienoyl Coenzyme A + Water => 11,14,17-Eicosatrienoic acid + Coenzyme A + proton in the cytosol. Palmitoyl Coenzyme A Hydrolase (EC 3.1.2.2), encoded by SEEE0116_RS37895 or WP_000425484.1.
- adrenyl coenzyme A + Water => adrenic acid + Coenzyme A + proton in the cytosol. Palmitoyl Coenzyme A Hydrolase (EC 3.1.2.2), encoded by WP_000425484.1 or SEEE0116_RS37895.
- O2 + Palmitoyl-CoA (n-C16:0CoA) + All-trans-Retinol => Retinyl Palmitate + Coenzyme A + Water in the cytosol. Palmitoyl-CoA:retinol O-acyltransferase, encoded by WP_000086692.1 or WP_000582935.1 or SEEE0116_RS29045.
- Water + leukotriene C4(2-) <=> L-glutamate + Leukotriene D4 in the cytosol. (5-Glutamyl)-Peptide:Amino-Acid 5-Glutamyltransferase Arachidonic Acid Metabolism (EC 3.4.19.14), encoded by WP_001113059.1.